Model Exported from COBRA Toolbox (hongzhonglu/yeast_GEM_multi_omics_analysis): Transport [c, e]
Organism: Saccharomyces cerevisiae S288C
226 reactions and 92 genes.

1. ATPase, cytosolic (r_0227)
   ATP + H2O -> ADP + H+ + phosphate  (cytoplasm)
   Genes: (PMP1 [YCR024C-A] and PMP2 [YEL017C-A] and PMA1 [YGL008C]) or (PMP1 [YCR024C-A] and PMP2 [YEL017C-A] and PMA2 [YPL036W]) or YND1 [YER005W]

2. (R)-mevalonate transport (r_1096)
   (R)-mevalonate (s_0029) <-> (R)-mevalonate (s_0028)  (cytoplasm)
   Genes: AQR1 [YNL065W] or JEN1 [YKL217W]

3. (R,R)-butanediol transport (r_1097)
   (R,R)-2,3-butanediol (s_0035) <-> (R,R)-2,3-butanediol (s_0036)  (cytoplasm)

4. 2-methylbutyl transport (r_1098)
   2-methylbutyl acetate (s_0172) -> 2-methylbutyl acetate (s_0173)  (cytoplasm)

5. 5-formyltetrahydrofolic acid transport (r_1103)
   5-formyltetrahydrofolic acid (s_0320) <-> 5-formyltetrahydrofolic acid (s_0319)  (cytoplasm)

6. acetic ester transport (r_1107)
   ethyl acetate (s_0685) -> ethyl acetate (s_0686)  (cytoplasm)

7. adenine transport (r_1108)
   adenine (s_0384) + H+ (s_0796) -> adenine (s_0383) + H+ (s_0794)  (cytoplasm)
   Genes: FCY2 [YER056C] or FCY21 [YER060W] or FCY22 [YER060W-A]

8. ammonia transport (r_1115)
   ammonium (s_0420) <-> ammonium (s_0419)  (cytoplasm)
   Genes: ATO3 [YDR384C] or MEP1 [YGR121C] or MEP2 [YNL142W] or MEP3 [YPR138C]

9. choline transport (r_1125)
   choline (s_0513) + H+ (s_0796) -> choline (s_0512) + H+ (s_0794)  (cytoplasm)
   Genes: HNM1 [YGL077C]

10. cytosine transport (r_1133)
   cytosine (s_0546) + H+ (s_0796) -> cytosine (s_0545) + H+ (s_0794)  (cytoplasm)
   Genes: FCY2 [YER056C] or FCY21 [YER060W] or FCY22 [YER060W-A] or TPN1 [YGL186C]

11. D-fructose transport (r_1134)
   D-fructose (s_0554) -> D-fructose (s_0553)  (cytoplasm)
   Genes: HXT15 [YDL245C] or HXT7 [YDR342C] or HXT6 [YDR343C] or HXT3 [YDR345C] or HXT13 [YEL069C] or HXT10 [YFL011W] or HXT4 [YHR092C] or HXT1 [YHR094C] or HXT5 [YHR096C] or HXT8 [YJL214W] or HXT9 [YJL219W] or HXT16 [YJR158W] or HXT2 [YMR011W] or HXT17 [YNR072W] or HXT11 [YOL156W]
   Note: equation curated (Issue #332)

12. D-mannose transport (r_1139)
   D-mannose (s_0572) + H+ (s_0796) -> D-mannose (s_0571) + H+ (s_0794)  (cytoplasm)
   Genes: HXT15 [YDL245C] or HXT7 [YDR342C] or HXT1 [YHR094C] or HXT6 [YDR343C] or HXT3 [YDR345C] or HXT13 [YEL069C] or HXT10 [YFL011W] or HXT5 [YHR096C] or HXT8 [YJL214W] or HXT9 [YJL219W] or HXT16 [YJR158W] or HXT17 [YNR072W] or HXT11 [YOL156W]

13. episterol transport (r_1146)
   episterol (s_0659) <-> episterol (s_0657)  (cytoplasm)
   Genes: PDR11 [YIL013C] or AUS1 [YOR011W]

14. ergosterol transport (r_1147)
   ergosterol (s_0668) <-> ergosterol (s_0666)  (cytoplasm)
   Genes: PDR11 [YIL013C] or AUS1 [YOR011W]

15. ethanolamine transport (r_1149)
   ethanolamine (s_0684) <-> ethanolamine (s_0683)  (cytoplasm)
   Genes: HNM1 [YGL077C]

16. fecosterol transport (r_1161)
   fecosterol (s_0702) <-> fecosterol (s_0700)  (cytoplasm)
   Genes: PDR11 [YIL013C] or AUS1 [YOR011W]

17. folic acid transport (r_1164)
   folate (s_0720) <-> folate (s_0719)  (cytoplasm)

18. glucose transport (r_1166)
   D-glucose (s_0565) -> D-glucose (s_0563)  (cytoplasm)
   Genes: HXT15 [YDL245C] or MPH2 [YDL247W] or HXT7 [YDR342C] or HXT6 [YDR343C] or HXT3 [YDR345C] or STL1 [YDR536W] or HXT13 [YEL069C] or HXT10 [YFL011W] or HXT4 [YHR092C] or HXT1 [YHR094C] or HXT5 [YHR096C] or HXT8 [YJL214W] or HXT9 [YJL219W] or HXT16 [YJR158W] or MPH3 [YJR160C] or GAL2 [YLR081W] or HXT2 [YMR011W] or HXT17 [YNR072W] or HXT11 [YOL156W] or CIN10 [YDR387C]

19. glutathione transport (r_1167)
   glutathione (s_0751) -> glutathione (s_0750)  (cytoplasm)
   Genes: OPT1 [YJL212C]

20. glycerol transport via channel (r_1172)
   glycerol (s_0765) -> glycerol (s_0766)  (cytoplasm)
   Genes: AQY3 [YFL054C] or FPS1 [YLL043W]

21. glycine transport (r_1173)
   H+ (s_0796) + L-glycine (s_1004) <-> H+ (s_0794) + L-glycine (s_1003)  (cytoplasm)
   Genes: AGP1 [YCL025C] or GAP1 [YKR039W] or TAT2 [YOL020W] or PUT4 [YOR348C] or DIP5 [YPL265W]

22. guanine transport (r_1176)
   guanine (s_0788) + H+ (s_0796) <-> guanine (s_0787) + H+ (s_0794)  (cytoplasm)
   Genes: FCY2 [YER056C] or FCY21 [YER060W] or FCY22 [YER060W-A]

23. inositol transport (r_1177)
   H+ (s_0796) + myo-inositol (s_1154) -> H+ (s_0794) + myo-inositol (s_1153)  (cytoplasm)
   Genes: ITR1 [YDR497C] or ITR2 [YOL103W]

24. iron (II) transport (r_1178)
   iron(2+) (s_0925) -> iron(2+) (s_0924)  (cytoplasm)
   Genes: FET4 [YMR319C] or FET3 [YMR058W]

25. isoamyl acetate transport (r_1180)
   isoamyl acetate (s_0927) -> isoamyl acetate (s_0928)  (cytoplasm)

26. isobutyl acetate transport (r_1181)
   isobutyl acetate (s_0935) -> isobutyl acetate (s_0936)  (cytoplasm)

27. L-alanine transport (r_1183)
   H+ (s_0796) + L-alanine (s_0956) <-> H+ (s_0794) + L-alanine (s_0955)  (cytoplasm)
   Genes: AGP1 [YCL025C] or GAP1 [YKR039W] or PUT4 [YOR348C] or DIP5 [YPL265W]

28. L-arganine transport (r_1184)
   H+ (s_0796) + L-arginine (s_0966) <-> H+ (s_0794) + L-arginine (s_0965)  (cytoplasm)
   Genes: CAN1 [YEL063C] or GAP1 [YKR039W] or ALP1 [YNL270C]

29. L-asparagine transport (r_1186)
   H+ (s_0796) + L-asparagine (s_0970) <-> H+ (s_0794) + L-asparagine (s_0969)  (cytoplasm)
   Genes: AGP1 [YCL025C] or GNP1 [YDR508C] or GAP1 [YKR039W] or DIP5 [YPL265W]

30. L-aspartate transport (r_1190)
   H+ (s_0796) + L-aspartate (s_0974) <-> H+ (s_0794) + L-aspartate (s_0973)  (cytoplasm)
   Genes: AGP3 [YFL055W] or GAP1 [YKR039W] or DIP5 [YPL265W]

31. L-cystine transport (r_1192)
   H+ (s_0796) + L-cysteine (s_0982) <-> H+ (s_0794) + L-cysteine (s_0981)  (cytoplasm)
   Genes: BAP2 [YBR068C] or TAT1 [YBR069C] or AGP1 [YCL025C] or BAP3 [YDR046C] or GNP1 [YDR508C] or GAP1 [YKR039W] or TAT2 [YOL020W]

32. L-glutamate transport (r_1196)
   H+ (s_0796) + L-glutamate (s_0992) <-> H+ (s_0794) + L-glutamate (s_0991)  (cytoplasm)
   Genes: AGP1 [YCL025C] or AGP3 [YFL055W] or GAP1 [YKR039W] or DIP5 [YPL265W]

33. L-glutamine transport (r_1199)
   H+ (s_0796) + L-glutamine (s_1000) <-> H+ (s_0794) + L-glutamine (s_0999)  (cytoplasm)
   Genes: AGP1 [YCL025C] or GNP1 [YDR508C] or GAP1 [YKR039W] or DIP5 [YPL265W]

34. L-histidine transport (r_1201)
   H+ (s_0796) + L-histidine (s_1007) <-> H+ (s_0794) + L-histidine (s_1006)  (cytoplasm)
   Genes: TAT1 [YBR069C] or HIP1 [YGR191W] or GAP1 [YKR039W]

35. L-isoleucine transport (r_1205)
   H+ (s_0796) + L-isoleucine (s_1017) <-> H+ (s_0794) + L-isoleucine (s_1016)  (cytoplasm)
   Genes: BAP2 [YBR068C] or TAT1 [YBR069C] or AGP1 [YCL025C] or BAP3 [YDR046C] or GAP1 [YKR039W]

36. L-leucine transport (r_1211)
   H+ (s_0796) + L-leucine (s_1022) <-> H+ (s_0794) + L-leucine (s_1021)  (cytoplasm)
   Genes: BAP2 [YBR068C] or TAT1 [YBR069C] or AGP1 [YCL025C] or BAP3 [YDR046C] or GNP1 [YDR508C] or GAP1 [YKR039W]

37. L-lysine transport (r_1213)
   H+ (s_0796) + L-lysine (s_1026) <-> H+ (s_0794) + L-lysine (s_1025)  (cytoplasm)
   Genes: GAP1 [YKR039W] or LYP1 [YNL268W]

38. L-methionine transport (r_1214)
   H+ (s_0796) + L-methionine (s_1030) <-> H+ (s_0794) + L-methionine (s_1029)  (cytoplasm)
   Genes: BAP2 [YBR068C] or AGP1 [YCL025C] or BAP3 [YDR046C] or GNP1 [YDR508C] or MUP1 [YGR055W] or MUP3 [YHL036W] or GAP1 [YKR039W]

39. L-phenylalanine transport (r_1215)
   H+ (s_0796) + L-phenylalanine (s_1033) <-> H+ (s_0794) + L-phenylalanine (s_1032)  (cytoplasm)
   Genes: BAP2 [YBR068C] or AGP1 [YCL025C] or BAP3 [YDR046C] or GAP1 [YKR039W] or TAT2 [YOL020W]

40. L-proline transport (r_1216)
   H+ (s_0796) + L-proline (s_1036) <-> H+ (s_0794) + L-proline (s_1035)  (cytoplasm)
   Genes: GAP1 [YKR039W] or PUT4 [YOR348C]

41. L-serine transport (r_1217)
   H+ (s_0796) + L-serine (s_1041) <-> H+ (s_0794) + L-serine (s_1039)  (cytoplasm)
   Genes: AGP1 [YCL025C] or GNP1 [YDR508C] or AGP3 [YFL055W] or GAP1 [YKR039W] or DIP5 [YPL265W] or TMS1 [YDR105C]

42. L-threonine transport (r_1218)
   H+ (s_0796) + L-threonine (s_1046) <-> H+ (s_0794) + L-threonine (s_1045)  (cytoplasm)
   Genes: AGP1 [YCL025C] or GNP1 [YDR508C] or GAP1 [YKR039W]

43. L-tryptophan transport (r_1219)
   H+ (s_0796) + L-tryptophan (s_1049) <-> H+ (s_0794) + L-tryptophan (s_1048)  (cytoplasm)
   Genes: BAP2 [YBR068C] or TAT1 [YBR069C] or BAP3 [YDR046C] or GAP1 [YKR039W] or TAT2 [YOL020W]

44. L-tyrosine transport (r_1223)
   H+ (s_0796) + L-tyrosine (s_1052) <-> H+ (s_0794) + L-tyrosine (s_1051)  (cytoplasm)
   Genes: BAP2 [YBR068C] or TAT1 [YBR069C] or AGP1 [YCL025C] or BAP3 [YDR046C] or GAP1 [YKR039W] or TAT2 [YOL020W]

45. L-valine transport (r_1224)
   H+ (s_0796) + L-valine (s_1057) <-> H+ (s_0794) + L-valine (s_1056)  (cytoplasm)
   Genes: BAP2 [YBR068C] or TAT1 [YBR069C] or AGP1 [YCL025C] or BAP3 [YDR046C] or GAP1 [YKR039W]

46. lanosterol transport (r_1225)
   lanosterol (s_1061) <-> lanosterol (s_1059)  (cytoplasm)
   Genes: PDR11 [YIL013C] or AUS1 [YOR011W]

47. maltose transport (r_1227)
   H+ (s_0796) + maltose (s_1106) -> H+ (s_0794) + maltose (s_1105)  (cytoplasm)
   Genes: MAL31 [YBR298C] or MPH2 [YDL247W] or MAL11 [YGR289C] or MPH3 [YJR160C]

48. orntithine transport (r_1238)
   H+ (s_0796) + ornithine (s_1267) <-> H+ (s_0794) + ornithine (s_1266)  (cytoplasm)
   Genes: GAP1 [YKR039W]

49. phenethyl acetate transport (r_1243)
   phenethyl acetate (s_1316) -> phenethyl acetate (s_1317)  (cytoplasm)

50. phosphate transport (r_1244)
   H+ (s_0796) + phosphate (s_1324) <-> H+ (s_0794) + phosphate (s_1322)  (cytoplasm)
   Genes: PHO89 [YBR296C] or PHO87 [YCR037C] or PHO90 [YJL198W] or PHO84 [YML123C] or PHO91 [YNR013C]

51. potassium transport (r_1249)
   H+ (s_0796) + potassium (s_1374) <-> H+ (s_0794) + potassium (s_1373)  (cytoplasm)
   Genes: NHX1 [YDR456W] or TRK1 [YJL129C]

52. putrescine transport (r_1251)
   H+ (s_0794) + putrescine (s_1390) <-> H+ (s_0796) + putrescine (s_1389)  (cytoplasm)
   Genes: TPO1 [YLL028W] or TPO4 [YOR273C]

53. S-adenosyl-L-methionine transport (r_1255)
   H+ (s_0796) + S-adenosyl-L-methionine (s_1418) -> H+ (s_0794) + S-adenosyl-L-methionine (s_1416)  (cytoplasm)
   Genes: SAM3 [YPL274W]

54. sodium proton antiporter (r_1258)
   H+ (s_0796) + sodium (s_1437) <-> H+ (s_0794) + sodium (s_1438)  (cytoplasm)
   Genes: NHX1 [YDR456W] or NHA1 [YLR138W]

55. spermidine transport (r_1260)
   H+ (s_0794) + spermidine (s_1440) <-> H+ (s_0796) + spermidine (s_1439)  (cytoplasm)
   Genes: AGP2 [YBR132C] or DUR3 [YHL016C] or GAP1 [YKR039W] or TPO1 [YLL028W] or TPO4 [YOR273C] or SAM3 [YPL274W]

56. spermine transport (r_1262)
   H+ (s_0794) + spermine (s_1443) <-> H+ (s_0796) + spermine (s_1442)  (cytoplasm)
   Genes: TPO2 [YGR138C] or TPO1 [YLL028W] or TPO4 [YOR273C] or TPO3 [YPR156C]

57. sulfate uniport (r_1266)
   sulphate (s_1468) -> sulphate (s_1467)  (cytoplasm)
   Genes: SUL1 [YBR294W] or SUL2 [YLR092W]

58. sulfite transport (r_1267)
   sulphite (s_1469) -> sulphite (s_1470)  (cytoplasm)
   Genes: SSU1 [YPL092W]

59. taurine transport (r_1268)
   taurine (s_1471) <-> taurine (s_1472)  (cytoplasm)

60. water diffusion (r_1277)
   H2O (s_0805) <-> H2O (s_0803)  (cytoplasm)
   Genes: AQY2 [YLL052C] or AQY1 [YPR192W]

61. 2-isopropylmalate transport (r_1573)
   2-isopropylmalate (s_0162) <-> 2-isopropylmalate (s_0163)  (cytoplasm)

62. 2-methyl-1-butanol transport (r_1575)
   2-methylbutanol (s_0169) <-> 2-methylbutanol (s_0170)  (cytoplasm)

63. 2-methylbutanal transport (r_1578)
   2-methylbutanal (s_0166) <-> 2-methylbutanal (s_0167)  (cytoplasm)

64. 2-methylpropanal transport (r_1582)
   isobutyraldehyde (s_0937) <-> isobutyraldehyde (s_0938)  (cytoplasm)

65. 2-phenylethanol transport (r_1590)
   2-phenylethanol (s_0186) <-> 2-phenylethanol (s_0185)  (cytoplasm)

66. 3-methyl-oxopentanoate trasport (r_1597)
   (S)-3-methyl-2-oxopentanoate (s_0058) <-> (S)-3-methyl-2-oxopentanoate (s_0056)  (cytoplasm)

67. 3-methylbutanal transport (r_1599)
   3-methylbutanal (s_0234) <-> 3-methylbutanal (s_0235)  (cytoplasm)
   Note: MetaNetX ID curated (PR #220)

68. 4-aminobenzoate transport (r_1605)
   4-aminobenzoate (s_0271) <-> 4-aminobenzoate (s_0272)  (cytoplasm)

69. 7,8-diaminononanoate transport (r_1628)
   7,8-diaminononanoate (s_0342) <-> 7,8-diaminononanoate (s_0341)  (cytoplasm)

70. acetaldehyde transport (r_1633)
   acetaldehyde (s_0360) <-> acetaldehyde (s_0359)  (cytoplasm)

71. citrate transport (r_1686)
   citrate (s_0523) <-> citrate (s_0522)  (cytoplasm)

72. CO2 transport (r_1697)
   CO2 (s_0456) <-> CO2 (s_0458)  (cytoplasm)

73. D-arabinose transport (r_1707)
   D-arabinose (s_0549) <-> D-arabinose (s_0548)  (cytoplasm)
   Genes: HXT7 [YDR342C] or HXT4 [YHR092C]

74. D-glucosamine 6-phosphate uniport (r_1713)
   alpha-D-glucosamine 6-phosphate (s_0413) <-> alpha-D-glucosamine 6-phosphate (s_0412)  (cytoplasm)

75. D-xylose transport (r_1719)
   D-xylose (s_0579) <-> D-xylose (s_0578)  (cytoplasm)
   Genes: HXT4 [YHR092C]

76. deoxyadenosine transport (r_1728)
   2'-deoxyadenosine (s_0133) -> 2'-deoxyadenosine (s_0132)  (cytoplasm)

77. deoxycytidine transport (r_1731)
   deoxycytidine (s_0611) -> deoxycytidine (s_0610)  (cytoplasm)

78. deoxyguanosine transport (r_1732)
   2'-deoxyguanosine (s_0135) -> 2'-deoxyguanosine (s_0134)  (cytoplasm)

79. deoxyinosine transport (r_1733)
   2'-deoxyinosine (s_0137) -> 2'-deoxyinosine (s_0136)  (cytoplasm)

80. dTTP uniport (r_1750)
   dTTP (s_0651) <-> dTTP (s_0650)  (cytoplasm)

81. ethanol transport (r_1762)
   ethanol (s_0680) <-> ethanol (s_0681)  (cytoplasm)

82. myristate (n-C14:0) transport (r_1777)
   myristate (s_1163) <-> myristate (s_1161)  (cytoplasm)

83. formate transport (r_1795)
   formate (s_0723) <-> formate (s_0722)  (cytoplasm)
   Genes: AQR1 [YNL065W]

84. formate transport (r_1796)
   fumarate (s_0726) <-> fumarate (s_0725)  (cytoplasm)

85. glycoaldehyde transport (r_1813)
   glycolaldehyde (s_0776) <-> glycolaldehyde (s_0775)  (cytoplasm)

86. glyoxylate transport (r_1816)
   glyoxylate (s_0779) <-> glyoxylate (s_0780)  (cytoplasm)
   Genes: AQR1 [YNL065W]

87. guanosine transport (r_1823)
   guanosine (s_0791) -> guanosine (s_0790)  (cytoplasm)

88. H+ diffusion (r_1824)
   H+ (s_0796) -> H+ (s_0794)  (cytoplasm)

89. hypoxanthine transport (r_1842)
   hypoxanthine (s_0844) <-> hypoxanthine (s_0843)  (cytoplasm)

90. indole-3-acetaldehyde transport (r_1845)
   indol-3-ylacetaldehyde (s_0850) <-> indol-3-ylacetaldehyde (s_0851)  (cytoplasm)

91. inosine transport (r_1848)
   inosine (s_0857) -> inosine (s_0856)  (cytoplasm)

92. isoamyl alcohol transport (r_1863)
   isoamylol (s_0929) <-> isoamylol (s_0930)  (cytoplasm)

93. isobutyl alcohol transport (r_1868)
   isobutanol (s_0932) <-> isobutanol (s_0933)  (cytoplasm)

94. L-arabinitol transport (r_1876)
   L-arabinitol (s_0962) <-> L-arabinitol (s_0961)  (cytoplasm)

95. L-arabinoase transport (r_1877)
   L-arabinose (s_0964) <-> L-arabinose (s_0963)  (cytoplasm)
   Genes: HXT7 [YDR342C] or HXT4 [YHR092C]

96. L-homoserine transport (r_1895)
   L-homoserine (s_1015) <-> L-homoserine (s_1014)  (cytoplasm)

97. L-malate transport (r_1901)
   (S)-malate (s_0067) <-> (S)-malate (s_0066)  (cytoplasm)

98. alpha-ketoglutarate/malate transporter (r_1652)
   (S)-malate (s_0067) + 2-oxoglutarate (s_0180) <-> (S)-malate (s_0066) + 2-oxoglutarate (s_0181)  (cytoplasm)

99. 2-oxoglutarate transport (r_1588)
   2-oxoglutarate (s_0181) <-> 2-oxoglutarate (s_0180)  (cytoplasm)

100. L-sorbose transport (r_1910)
   L-sorbose (s_1044) <-> L-sorbose (s_1043)  (cytoplasm)
   Genes: HXT15 [YDL245C] or HXT7 [YDR342C] or HXT6 [YDR343C] or HXT3 [YDR345C] or HXT13 [YEL069C] or HXT10 [YFL011W] or HXT4 [YHR092C] or HXT5 [YHR096C] or HXT8 [YJL214W] or HXT9 [YJL219W] or HXT16 [YJR158W] or HXT17 [YNR072W] or HXT11 [YOL156W]

101. NMN transport (r_1972)
   NMN (s_1225) -> NMN (s_1224)  (cytoplasm)

102. O2 transport (r_1979)
   oxygen (s_1277) <-> oxygen (s_1275)  (cytoplasm)

103. oxaloacetate transport (r_1988)
   oxaloacetate (s_1271) <-> oxaloacetate (s_1272)  (cytoplasm)

104. oxidized glutathione uniport (r_1990)
   glutathione disulfide (s_0755) -> glutathione disulfide (s_0754)  (cytoplasm)
   Genes: OPT1 [YJL212C]

105. PAP uniport (r_1998)
   adenosine 3',5'-bismonophosphate (s_0391) <-> adenosine 3',5'-bismonophosphate (s_0390)  (cytoplasm)

106. phenylacetaldehyde transport (r_2002)
   phenylacetaldehyde (s_1318) <-> phenylacetaldehyde (s_1319)  (cytoplasm)

107. ribose transporter (r_2041)
   D-ribose (s_0576) -> D-ribose (s_0575)  (cytoplasm)
   Genes: HXT7 [YDR342C] or HXT4 [YHR092C]

108. succinate transport (r_2057)
   succinate (s_1459) <-> succinate (s_1458)  (cytoplasm)

109. thymidine transport (r_2075)
   thymidine (s_1494) <-> thymidine (s_1493)  (cytoplasm)

110. tryptophol transport (r_2084)
   tryptophol (s_1529) <-> tryptophol (s_1530)  (cytoplasm)

111. xanthine transport (r_2101)
   9H-xanthine (s_0358) <-> 9H-xanthine (s_0357)  (cytoplasm)

112. xanthosine transport (r_2103)
   xanthosine (s_1564) -> xanthosine (s_1563)  (cytoplasm)

113. xylitol transport (r_2105)
   xylitol (s_1567) <-> xylitol (s_1566)  (cytoplasm)
   Genes: HXT15 [YDL245C] or FPS1 [YLL043W]

114. 14-demethyllanosterol transport (r_2136)
   14-demethyllanosterol (s_2766) <-> 14-demethyllanosterol (s_0122)  (cytoplasm)

115. ergosta-5,7,22,24(28)-tetraen-3beta-ol transport (r_2139)
   ergosta-5,7,22,24(28)-tetraen-3beta-ol (s_2768) <-> ergosta-5,7,22,24(28)-tetraen-3beta-ol (s_0662)  (cytoplasm)

116. octanoate (n-C8:0) transport (r_2184)
   octanoate (s_1250) <-> octanoate (s_1248)  (cytoplasm)

117. decanoate (n-C10:0) transport (r_2185)
   decanoate (s_0597) <-> decanoate (s_0595)  (cytoplasm)

118. butyrate (n-C4:0) transport (r_2190)
   butyrate (s_2822) <-> butyrate (s_2828)  (cytoplasm)
   Genes: AQR1 [YNL065W]

119. hexanoate (n-C6:0) transport (r_2191)
   hexanoate (s_2824) <-> hexanoate (s_2829)  (cytoplasm)
   Genes: AQR1 [YNL065W]

120. glycerol 2-phosphate(2-) transport (r_4341)
   glycerol 2-phosphate(2-) (s_4063) <-> glycerol 2-phosphate(2-) (s_4062)  (cytoplasm)

121. L-Threonine phosphate transport in via proton symport (r_4343)
   H+ (s_0796) + O-phospho-L-threonine (s_4065) <-> H+ (s_0794) + O-phospho-L-threonine (s_4064)  (cytoplasm)

122. Guanosine transport via proton symport (r_4346)
   H+ (s_0796) + guanosine 2'-monophosphate (s_4067) <-> H+ (s_0794) + guanosine 2'-monophosphate (s_4066)  (cytoplasm)
   Note: added after the Biolog update (PR #149); guanosine 2'-monophosphate_P Source

123. Guanosine transport via proton symport(for 3'-GMP) (r_4348)
   H+ (s_0796) + 3'-GMP (s_4069) <-> H+ (s_0794) + 3'-GMP (s_4068)  (cytoplasm)
   Note: added after the Biolog update (PR #149); 3'-GMP_P Source

124. 2-Phosphoglycolate transport in/out via proton symport (r_4349)
   H+ (s_0796) + 2-phosphoglycolate (s_4070) <-> H+ (s_0794) + 2-phosphoglycolate (s_4071)  (cytoplasm)

125. cysteamine S-phosphate transport via proton symport (r_4352)
   cysteamine S-phosphate (s_4075) <-> cysteamine S-phosphate (s_4072)  (cytoplasm)
   Note: added after the Biolog update (PR #149); cysteamine S-phosphate_P Source

126. 2-aminobutyrate transport (r_4356)
   H+ (s_0796) + 2-aminobutanoate (s_4080) <-> H+ (s_0794) + 2-aminobutanoate (s_4079)  (cytoplasm)
   Note: added after the Biolog update (PR #149); 2-aminobutanoate_N Source

127. Uridine 2'-phosphate transport in via proton symport (r_4358)
   H+ (s_0796) + uridine 2'-phosphate (s_4082) <-> H+ (s_0794) + uridine 2'-phosphate (s_4081)  (cytoplasm)

128. 3'-UMP transport in via proton symport (r_4360)
   H+ (s_0796) + 3'-UMP (s_4084) <-> H+ (s_0794) + 3'-UMP (s_4083)  (cytoplasm)

129. Gly-Met transport via proton symport (r_4361)
   H+ (s_0796) + Gly-Met (s_4085) <-> H+ (s_0794) + Gly-Met (s_4086)  (cytoplasm)
   Genes: DAL5 [YJR152W] or PTR2 [YKR093W]

130. N-phosphocreatine transport (r_4364)
   H+ (s_0796) + N-phosphocreatine (s_4090) <-> H+ (s_0794) + N-phosphocreatine (s_4088)  (cytoplasm)
   Note: added after the Biolog update (PR #149); N-phosphocreatine_P Source

131. creatinine transport (r_4365)
   H+ (s_0796) + creatinine (s_4091) <-> H+ (s_0794) + creatinine (s_4089)  (cytoplasm)
   Note: added after the Biolog update (PR #149); N-phosphocreatine_P Source

132. L-arginine phosphate transport in/out via proton symport (r_4367)
   H+ (s_0796) + N(omega)-phospho-L-arginine (s_4093) <-> H+ (s_0794) + N(omega)-phospho-L-arginine (s_4092)  (cytoplasm)

133. Tripolyphosphate transport in via proton symport (r_4369)
   H+ (s_0796) + triphosphate (s_4099) <-> H+ (s_0794) + triphosphate (s_4098)  (cytoplasm)

134. Cytidine- 2'- Monophosphate transport in via proton symport (r_4371)
   H+ (s_0796) + cytidine 2'-phosphate (s_4101) <-> H+ (s_0794) + cytidine 2'-phosphate (s_4100)  (cytoplasm)

135. 2',3'-Cyclic UMP transport in via proton symport (r_4373)
   H+ (s_0796) + 2',3'-cyclic UMP (s_4103) <-> H+ (s_0794) + 2',3'-cyclic UMP (s_4102)  (cytoplasm)

136. 3-Sulfino-L-alanine transport via proton antiport (r_4375)
   H+ (s_0796) + 3-sulfino-L-alanine (s_4105) <-> H+ (s_0794) + 3-sulfino-L-alanine (s_4104)  (cytoplasm)

137. 3AMP transport via diffusion (extracellular to periplasm) (r_4377)
   3'-AMP (s_4107) <-> 3'-AMP (s_4106)  (cytoplasm)

138. Palatinose transport in via proton symport (r_4379)
   H+ (s_0796) + 6-O-alpha-D-glucopyranosyl-D-fructofuranose (s_4109) <-> H+ (s_0794) + 6-O-alpha-D-glucopyranosyl-D-fructofuranose (s_4108)  (cytoplasm)

139. Acetylcysteine transport via proton symport (r_4381)
   H+ (s_0796) + N-acetyl-L-cysteine (s_4111) <-> H+ (s_0794) + N-acetyl-L-cysteine (s_4110)  (cytoplasm)

140. etrathionate transport via diffusion (r_4383)
   tetrathionate (s_4114) <-> tetrathionate (s_4112)  (cytoplasm)

141. 5-Dehydro-D-gluconate transport via proton symport (r_4385)
   H+ (s_0796) + 5-dehydro-D-gluconate (s_4118) <-> H+ (s_0794) + 5-dehydro-D-gluconate (s_4117)  (cytoplasm)

142. ala-L-asp-L transport via proton symport (r_4387)
   H+ (s_0796) + Ala-Asp (s_4119) <-> H+ (s_0794) + Ala-Asp (s_4120)  (cytoplasm)
   Genes: DAL5 [YJR152W] or PTR2 [YKR093W]

143. 2',3'-Cyclic CMP transport in via proton symport (r_4389)
   H+ (s_0796) + 2',3'-cyclic CMP (s_4127) <-> H+ (s_0794) + 2',3'-cyclic CMP (s_4126)  (cytoplasm)

144. Methanol diffusion (r_4391)
   methanol (s_4123) -> methanol (s_4124)  (cytoplasm)

145. alpha-Methyl-D-glucoside transport via proton symport (r_4392)
   H+ (s_0796) + methyl alpha-D-glucopyranoside (s_4125) <-> H+ (s_0794) + methyl alpha-D-glucopyranoside (s_4122)  (cytoplasm)

146. D-tagatose uptake via diffusion (r_4395)
   D-tagatose (s_4130) <-> D-tagatose (s_4128)  (cytoplasm)
   Genes: HXT15 [YDL245C] or HXT7 [YDR342C] or HXT6 [YDR343C] or HXT3 [YDR345C] or HXT13 [YEL069C] or HXT10 [YFL011W] or HXT4 [YHR092C] or HXT1 [YHR094C] or HXT5 [YHR096C] or HXT8 [YJL214W] or HXT9 [YJL219W] or HXT16 [YJR158W] or HXT2 [YMR011W] or HXT17 [YNR072W] or HXT11 [YOL156W]
   Note: added after the Biolog update (PR #149); D-tagatose_C Source

147. Ala-Gln transport via proton symport (r_4398)
   H+ (s_0796) + Ala-Gln (s_4034) <-> H+ (s_0794) + Ala-Gln (s_4035)  (cytoplasm)
   Genes: DAL5 [YJR152W] or PTR2 [YKR093W]

148. Ala-Thr transport via proton symport (extracellular to cytosol) (r_4402)
   H+ (s_0796) + Ala-Thr (s_4040) <-> H+ (s_0794) + Ala-Thr (s_4041)  (cytoplasm)
   Genes: DAL5 [YJR152W] or PTR2 [YKR093W]
   Note: added after the Biolog update (PR #149); Ala-Thr_N Source

149. Gly-Asn transport via proton symport (extracellular to cytosol) (r_4404)
   H+ (s_0796) + Gly-Asn (s_4053) <-> H+ (s_0794) + Gly-Asn (s_4054)  (cytoplasm)
   Genes: DAL5 [YJR152W] or PTR2 [YKR093W]
   Note: added after the Biolog update (PR #149); Gly-Asn_N Source

150. glycerol 1-phosphate transport (r_4405)
   glycerol 1-phosphate (s_4049) <-> glycerol 1-phosphate (s_4048)  (cytoplasm)
   Note: added after the Biolog update (PR #149); glycerol 1-phosphate_P Source

151. D-O-Phosphoserine transport in/out via proton symport (r_4406)
   H+ (s_0796) + O-phosphonatooxy-D-serine(2-) (s_4078) <-> H+ (s_0794) + O-phosphonatooxy-D-serine(2-) (s_4077)  (cytoplasm)

152. L-alanyl-L-glutamate transport in via proton symport (r_4408)
   H+ (s_0796) + Ala-Glu (s_4037) <-> H+ (s_0794) + Ala-Glu (s_4038)  (cytoplasm)
   Genes: DAL5 [YJR152W] or PTR2 [YKR093W]

153. L-Cysteate transport via proton symport (r_4419)
   H+ (s_0796) + L-cysteate (s_4139) <-> H+ (s_0794) + L-cysteate (s_4138)  (cytoplasm)

154. 2-Hydroxyethanesulfonate transport via proton symport (r_4421)
   H+ (s_0796) + 2-hydroxyethane-1-sulfonate (s_4116) <-> H+ (s_0794) + 2-hydroxyethane-1-sulfonate (s_4115)  (cytoplasm)

155. 3-Oxalomalate transport via proton symport (r_4422)
   H+ (s_0796) + 3-oxalomalate(3-) (s_4137) <-> H+ (s_0794) + 3-oxalomalate(3-) (s_4136)  (cytoplasm)

156. Gly-Gln transport via proton symport (r_4424)
   H+ (s_0796) + Gly-Gln (s_4056) <-> H+ (s_0794) + Gly-Gln (s_4057)  (cytoplasm)
   Genes: DAL5 [YJR152W] or PTR2 [YKR093W]

157. N-Acetylmethionine transport via proton symport (r_4427)
   H+ (s_0796) + N(alpha)-acetyl-L-methionine (s_4135) <-> H+ (s_0794) + N(alpha)-acetyl-L-methionine (s_4134)  (cytoplasm)

158. Phosphotyrosine transport via proton symport (r_4428)
   H+ (s_0796) + O(4)-phospho-L-tyrosine (s_4097) <-> H+ (s_0794) + O(4)-phospho-L-tyrosine (s_4096)  (cytoplasm)

159. Ala-His transport via proton symport (r_4429)
   H+ (s_0796) + Ala-His (s_4050) <-> H+ (s_0794) + Ala-His (s_4051)  (cytoplasm)
   Genes: DAL5 [YJR152W] or PTR2 [YKR093W]

160. thymidine 3-monophosphate transport (r_4433)
   thymidine 3'-monophosphate (s_4045) <-> thymidine 3'-monophosphate (s_4044)  (cytoplasm)
   Note: added after the Biolog update (PR #149); thymidine 3'-monophosphate_P Source

161. thymidine 5-monophosphate transport (r_4434)
   thymidine 5'-monophosphate (s_4047) <-> thymidine 5'-monophosphate (s_4046)  (cytoplasm)
   Note: added after the Biolog update (PR #149); thymidine 5'-monophosphate_P Source

162. Gly-Glu transport via proton symport (extracellular to cytosol) (r_4437)
   H+ (s_0796) + Gly-Glu (s_4059) <-> H+ (s_0794) + Gly-Glu (s_4060)  (cytoplasm)
   Genes: DAL5 [YJR152W] or PTR2 [YKR093W]
   Note: added after the Biolog update (PR #149); Gly-Glu_N Source

163. 23cGMP transport via diffusion (extracellular to periplasm) (r_4443)
   2',3'-cyclic GMP (s_4095) <-> 2',3'-cyclic GMP (s_4094)  (cytoplasm)

164. D-Glycerate 2-phosphate transport in/out via proton symport (r_4444)
   H+ (s_0796) + 2-phospho-D-glyceric acid (s_4141) <-> 2-phospho-D-glyceric acid (s_0188) + H+ (s_0794)  (cytoplasm)

165. 3-Phospho-D-glycerate transport in/out via proton symport (r_4445)
   H+ (s_0796) + 3-phosphonato-D-glycerate(3-) (s_4142) <-> 3-phosphonato-D-glycerate(3-) (s_0260) + H+ (s_0794)  (cytoplasm)

166. D-glucose 1-phosphate transport via diffusion (r_4446)
   D-glucose 1-phosphate (s_4145) <-> D-glucose 1-phosphate (s_0567)  (cytoplasm)

167. carbamoyl phosphate nuclear transport via diffusion (r_4447)
   carbamoyl phosphate (s_4146) <-> carbamoyl phosphate (s_0455)  (cytoplasm)

168. Met-Ala transport via proton symport (extracellular to cytosol) (r_4448)
   H+ (s_0796) + Met-Ala (s_4143) <-> H+ (s_0794) + Met-Ala (s_4144)  (cytoplasm)
   Genes: DAL5 [YJR152W] or PTR2 [YKR093W]
   Note: added after the Biolog update (PR #149); Met-Ala_N Source

169. O-Phospho-L-serine transport in via proton symport (r_4450)
   H+ (s_0796) + 3-phospho-serine (s_4147) <-> 3-phospho-serine (s_0259) + H+ (s_0794)  (cytoplasm)

170. GMP transport via proton symport (r_4451)
   H+ (s_0796) + GMP (s_4148) <-> GMP (s_0782) + H+ (s_0794)  (cytoplasm)

171. myo-inositol phosphate transport via diffusion (extracellular to periplasm) (r_4452)
   myo-inositol hexakisphosphate (s_4149) <-> myo-inositol hexakisphosphate (s_1158)  (cytoplasm)

172. D-glucose 6-phosphate transport (r_4453)
   D-glucose 6-phosphate (s_4150) <-> D-glucose 6-phosphate (s_0568)  (cytoplasm)

173. UMP transport (r_4454)
   UMP (s_4151) <-> UMP (s_1545)  (cytoplasm)

174. Phosphoenolpyruvate transport in via proton symport (r_4455)
   H+ (s_0796) + phosphoenolpyruvate (s_4152) <-> H+ (s_0794) + phosphoenolpyruvate (s_1360)  (cytoplasm)

175. Mannose 6-phosphate transport via diffusion (extracellular to periplasm) (r_4456)
   D-mannose 6-phosphate (s_4153) <-> D-mannose 6-phosphate (s_0574)  (cytoplasm)

176. O-Phosphoryl-Ethanolamine transport in via proton symport (r_4457)
   H+ (s_0796) + O-phosphoethanolamine (s_4154) <-> H+ (s_0794) + O-phosphoethanolamine (s_1239)  (cytoplasm)
   Genes: DNF2 [YDR093W]

177. 6-Phospho-D-gluconate transport in/out via proton symport (r_4458)
   H+ (s_0796) + 6-phospho-D-gluconate (s_4155) <-> 6-phospho-D-gluconate (s_0340) + H+ (s_0794)  (cytoplasm)

178. MAN1P transport in/out via proton symport (r_4459)
   H+ (s_0796) + D-mannose 1-phosphate (s_4156) <-> D-mannose 1-phosphate (s_0573) + H+ (s_0794)  (cytoplasm)

179. Pyrophosphate transport in via proton symport (r_4460)
   2 H+ (s_0796) + diphosphate (s_4157) <-> diphosphate (s_0633) + 2 H+ (s_0794)  (cytoplasm)

180. Choline phosphate intracellular transport (r_4461)
   choline phosphate (s_4158) <-> choline phosphate (s_0514)  (cytoplasm)
   Note: added after the Biolog update (PR #149); choline phosphate_P Source

181. thiosulfate transport (r_4462)
   thiosulfate (s_4159) <-> thiosulfate (s_4113)  (cytoplasm)

182. AMP transport in/out via proton symport (r_4463)
   H+ (s_0796) + AMP (s_4160) <-> AMP (s_0423) + H+ (s_0794)  (cytoplasm)

183. 23cAMP transport via diffusion (extracellular to periplasm) (r_4464)
   2',3'-cyclic AMP (s_4161) <-> 2',3'-cyclic AMP (s_0131)  (cytoplasm)

184. Adenosine- 2'-Monophosphate transport in via proton symport (r_4465)
   H+ (s_0796) + adenosine 2'-phosphate (s_4162) <-> adenosine 2'-phosphate (s_0389) + H+ (s_0794)  (cytoplasm)

185. CMP transport in/out via proton symport (r_4466)
   H+ (s_0796) + CMP (s_4163) <-> CMP (s_0526) + H+ (s_0794)  (cytoplasm)

186. D-glucosamine transport via diffusion (extracellular to periplasm) (r_4467)
   D-Glucosamine (s_4164) <-> D-Glucosamine (s_3953)  (cytoplasm)

187. 2-deoxy-D-ribose transport (r_4468)
   2-deoxy-D-ribose (s_4165) <-> 2-deoxy-D-ribose (s_0152)  (cytoplasm)
   Genes: HXT7 [YDR342C] or HXT4 [YHR092C]
   Note: added after the Biolog update (PR #149); 2-deoxy-D-ribose_C Source

188. L-Citrulline transport in via proton symport (r_4469)
   H+ (s_0796) + L-citrulline (s_4166) <-> H+ (s_0794) + L-citrulline (s_0979)  (cytoplasm)
   Genes: GAP1 [YKR039W]

189. Dihydroxyacetone transport via facilitated diffusion (r_4470)
   glycerone (s_4167) <-> glycerone (s_0771)  (cytoplasm)

190. Ala-Leu transport via proton symport (extracellular to cytosol) (r_4471)
   H+ (s_0796) + Ala-Leu (s_4168) <-> H+ (s_0794) + Ala-Leu (s_4169)  (cytoplasm)
   Genes: DAL5 [YJR152W] or PTR2 [YKR093W]
   Note: added after the Biolog update (PR #149); Ala-Leu_N Source

191. L-alanylglycine transport via proton antiport (r_4473)
   H+ (s_0796) + Ala-Gly (s_4170) <-> H+ (s_0794) + Ala-Gly (s_4171)  (cytoplasm)
   Genes: DAL5 [YJR152W] or PTR2 [YKR093W]

192. N-acetyl-L-glutamate transport (r_4475)
   N-acetyl-L-glutamate (s_4172) <-> N-acetyl-L-glutamate (s_4173)  (cytoplasm)
   Note: added after the Biolog update (PR #149); N-acetyl-L-glutamate_N Source

193. Lipoamide transport via proton symport (r_4477)
   H+ (s_0796) + lipoamide (s_4174) <-> H+ (s_0794) + lipoamide (s_4175)  (cytoplasm)

194. L-methionine S-oxide transport via diffusion (extracellular) (r_4478)
   L-Methionine S-oxide (s_4176) <-> L-Methionine S-oxide (s_3837)  (cytoplasm)

195. Cysteamine transport via proton antiport (r_4480)
   H+ (s_0796) + cysteamine (s_4074) <-> H+ (s_0794) + cysteamine (s_4073)  (cytoplasm)

196. Acetoacetate transport via diffusion (r_4493)
   acetoacetate (s_4133) <-> acetoacetate (s_4132)  (cytoplasm)
   Genes: AQR1 [YNL065W]

197. Ca(2+) transport (r_4587)
   H+ (s_0796) + Ca(2+) (s_4199) <-> H+ (s_0794) + Ca(2+) (s_3880)  (cytoplasm)
   Genes: SMF1 [YOL122C]
   Note: added for BiomassUpdate (PR #174)

198. chloride transport (r_4588)
   chloride (s_4200) <-> chloride (s_3778)  (cytoplasm)
   Genes: BOR1 [YNL275W]
   Note: added for BiomassUpdate (PR #174)

199. Cu2(+) transport (r_4589)
   H+ (s_0796) + Cu2(+) (s_4201) <-> H+ (s_0794) + Cu2(+) (s_4019)  (cytoplasm)
   Genes: SMF1 [YOL122C]
   Note: added for BiomassUpdate (PR #174)

200. Mn(2+) transport (r_4590)
   H+ (s_0796) + Mn(2+) (s_4202) <-> H+ (s_0794) + Mn(2+) (s_3801)  (cytoplasm)
   Genes: ALR1 [YOL130W]
   Note: added for BiomassUpdate (PR #174)

201. Zn(2+) transport (r_4591)
   H+ (s_0796) + Zn(2+) (s_4203) <-> H+ (s_0794) + Zn(2+) (s_3822)  (cytoplasm)
   Genes: ZRT1 [YGL255W] or ZRT2 [YLR130C]
   Note: added for BiomassUpdate (PR #174)

202. Mg(2+) transport (r_4592)
   H+ (s_0796) + Mg(2+) (s_4204) <-> H+ (s_0794) + Mg(2+) (s_4013)  (cytoplasm)
   Genes: HIP1 [YGR191W] or ALR1 [YOL130W]
   Note: added for BiomassUpdate (PR #174)

203. ethyl hexanoate transport (r_4639)
   ethyl hexanoate (s_4221) <-> ethyl hexanoate (s_4226)  (cytoplasm)
   Note: added for FA ester pathways (PR #190)

204. ethyl octanoate transport (r_4640)
   ethyl octanoate (s_4222) <-> ethyl octanoate (s_4227)  (cytoplasm)
   Note: added for FA ester pathways (PR #190)

205. ethyl butanoate transport (r_4641)
   ethyl butanoate (s_4223) <-> ethyl butanoate (s_4228)  (cytoplasm)
   Note: added for FA ester pathways (PR #190)

206. hexyl acetate transport (r_4642)
   hexyl acetate (s_4224) -> hexyl acetate (s_4229)  (cytoplasm)
   Note: added for FA ester pathways (PR #190)

207. ethyl decanoate transport (r_4643)
   ethyl decanoate (s_4225) -> ethyl decanoate (s_4230)  (cytoplasm)
   Note: added for FA ester pathways (PR #190)

208. propanal transport, cytosol (r_4656)
   propanal (s_4232) <-> propanal (s_4236)  (cytoplasm)
   Note: added for FA ester pathways (PR #190)

209. 1-propyl alcohol transport, cytosol (r_4657)
   propanol (s_4233) <-> propanol (s_4237)  (cytoplasm)
   Note: added for FA ester pathways (PR #190)

210. methional transport, cytosol (r_4665)
   methional (s_4238) <-> methional (s_4242)  (cytoplasm)
   Note: added for FA ester pathways (PR #190)

211. methionol transport, cytosol (r_4666)
   methionol (s_4239) <-> methionol (s_4243)  (cytoplasm)
   Note: added for FA ester pathways (PR #190)

212. (4-hydroxyphenyl)acetaldehyde transport, cytosol (r_4674)
   (4-hydroxyphenyl)acetaldehyde (s_4244) <-> (4-hydroxyphenyl)acetaldehyde (s_4248)  (cytoplasm)
   Note: added for FA ester pathways (PR #190)

213. tyrosol transport, cytosol (r_4675)
   tyrosol (s_4245) <-> tyrosol (s_4249)  (cytoplasm)
   Note: added for FA ester pathways (PR #190)

214. tyrosyl acetate transport (r_4688)
   tyrosyl acetate (s_4254) -> tyrosyl acetate (s_4255)  (cytoplasm)
   Note: added for FA ester pathways (PR #190)

215. methionyl acetate transport (r_4691)
   methionyl acetate (s_4256) -> methionyl acetate (s_4257)  (cytoplasm)
   Note: added for FA ester pathways (PR #190)

216. propyl acetate transport (r_4694)
   propyl acetate (s_4258) -> propyl acetate (s_4259)  (cytoplasm)
   Note: added for FA ester pathways (PR #190)

217. ethyl propionate transport (r_4698)
   ethyl propionate (s_4261) -> ethyl propionate (s_4262)  (cytoplasm)
   Genes: AQR1 [YNL065W] or JEN1 [YKL217W]
   Note: added for FA ester pathways (PR #190)

218. ethyl-(2S)-lactate transport (r_4726)
   ethyl (2S)-lactate (s_4271) <-> ethyl (2S)-lactate (s_4270)  (cytoplasm)
   Note: Volatile esters and polyphosphate curation (PR #337)

219. ethyl-(2R)-lactate transport (r_4728)
   ethyl (2R)-lactate (s_4273) <-> ethyl (2R)-lactate (s_4272)  (cytoplasm)
   Note: Volatile esters and polyphosphate curation (PR #337)

220. diethyl-succinate transport (r_4730)
   diethyl succinate (s_4274) <-> diethyl succinate (s_4275)  (cytoplasm)
   Note: Volatile esters and polyphosphate curation (PR #337)

221. monoethyl-succinate transport (r_4732)
   monoethyl succinate (s_4276) <-> monoethyl succinate (s_4277)  (cytoplasm)
   Note: Volatile esters and polyphosphate curation (PR #337)

222. ethyl-benzoate transport (r_4734)
   ethyl benzoate (s_4278) <-> ethyl benzoate (s_4279)  (cytoplasm)
   Note: Volatile esters and polyphosphate curation (PR #337)

223. ethyl-pyruvate transport (r_4736)
   ethyl pyruvate (s_4280) <-> ethyl pyruvate (s_4281)  (cytoplasm)
   Note: Volatile esters and polyphosphate curation (PR #337)

224. benzyl-acetate transport (r_4738)
   benzyl acetate (s_4288) <-> benzyl acetate (s_4289)  (cytoplasm)
   Note: Volatile esters and polyphosphate curation (PR #337)

225. ethyl-isobutyrate transport (r_4740)
   ethyl isobutyrate (s_4286) <-> ethyl isobutyrate (s_4287)  (cytoplasm)
   Note: Volatile esters and polyphosphate curation (PR #337)

226. ethyl-2-methylbutyrate transport (r_4742)
   ethyl 2-methylbutyrate (s_4283) <-> ethyl 2-methylbutyrate (s_4284)  (cytoplasm)
   Note: Volatile esters and polyphosphate curation (PR #337)